SRR22360828_bin.6 (ParkinsonLab/Chicken_microbiome): L-cysteine biosynthesis III (from L-homocysteine)
Organism: an organism or community that the file does not name
6 reactions and 1 gene.

- H2O + Cystathionine → NH3 + 2-Oxobutyrate + L-Cysteine in the cytosol. L-cystathionine cysteine-lyase (deaminating; 2-oxobutanoate-forming) (EC 4.4.1.1, 4.2.1.15), encoded by k141_47268_118_1086.
- H2O + L-Cysteine → H+ + NH3 + Pyruvate + H2S in the cytosol. L-Cysteine hydrogen-sulfide-lyase (deaminating; pyruvate-forming) (EC 4.4.1.1, 4.2.1.15), encoded by k141_47268_118_1086.
- H2O + L-Cystine ⇌ NH3 + Pyruvate + Thiocysteine in the cytosol. L-Cystine L-Cysteine-lyase (deaminating) (EC 4.4.1.1, 4.2.1.15), encoded by k141_47268_118_1086.
- H2O + Selenomethionine ⇌ NH3 + 2-Oxobutyrate + Methaneselenol in the cytosol. Selenomethionine methanethiol-lyase (deaminating) (EC 4.4.1.1, 4.2.1.15), encoded by k141_47268_118_1086.
- H2O + Selenocystathionine ⇌ NH3 + 2-Oxobutyrate + Selenocysteine in the cytosol. Selenocystathionine Lysteine-lyase (deaminating) (EC 4.4.1.1, 4.2.1.15), encoded by k141_47268_118_1086.
- H2O + 2-Aminobut-2-enoate → NH3 + 2-Oxobutyrate in the cytosol. 2-Aminobut-2-enoate aminohydrolase (spontaneous) (EC 4.4.1.1, 4.2.1.15), encoded by k141_47268_118_1086.